Organism: Homo sapiens
Category: Metabolite Pathway / Metabolic

## Description
A triglyceride (TG, triacylglycerol, TAG, or triacylglyceride) is an ester derived from glycerol and three fatty acids. Triglycerides are the main constituents of body fat in humans and other animals, as well as vegetable fat. They are also present in the blood to enable the bidirectional transference of adipose fat and blood glucose from the liver, and are a major component of human skin oils. (Wikipedia) De novo biosynthesis of triglycerides is also known as the phosphatidic acid pathway, and it is mainly associated with the liver and adipose tissue. All membrane-localized enzymes are coloured dark green in the image. First, dihydroxyacetone phosphate (or glycerone phosphate) from glycolysis is used by the cytosolic enzyme glycerol-3-phosphate dehydrogenase [NAD(+)] to synthesize sn-glycerol 3-phosphate. Second, the mitochondrial outer membrane enzyme glycerol-3-phosphate acyltransferase esterifies an acyl-group to the sn-1 position of sn-glycerol 3-phosphate to form 1-acyl-sn-glycerol 3-phosphate (lysophosphatidic acid or LPA). The next three steps are localized to the endoplasmic reticulum membrane. The enzyme 1-acyl-sn-glycerol-3-phosphate acyltransferase converts LPA into phosphatidic acid (1,2-diacyl-sn-glycerol 3-phosphate) by esterifying an acyl-group to the sn-2 position of the glycerol backbone. Next, magnesium-dependent phosphatidate phosphatase catalyzes the conversion of phosphatidic acid into diacylglycerol. Last, the enzyme diacylglycerol O-acyltransferase synthesizes triacylglycerol from diacylglycerol and a fatty acyl-CoA.

## Reactions and transport
1. NADH + Dihydroxyacetone phosphate + Hydrogen Ion => NAD + Glycerol 3-phosphate; catalysed by Glycerol-3-phosphate dehydrogenase [NAD(+)], cytoplasmic (GPD1)
2. gamma-Linolenoyl-CoA + Glycerol 3-phosphate => Coenzyme A + LPA(18:3(6Z,9Z,12Z)/0:0); catalysed by Glycerol-3-phosphate acyltransferase 1, mitochondrial (GPAM)
3. LPA(18:3(6Z,9Z,12Z)/0:0) + Myristoleoyl-CoA => Coenzyme A + PA(18:3(6Z,9Z,12Z)/14:1(9Z)); catalysed by 1-acyl-sn-glycerol-3-phosphate acyltransferase alpha (AGPAT1)
4. Water + PA(18:3(6Z,9Z,12Z)/14:1(9Z)) => DG(18:3(6Z,9Z,12Z)/14:1(9Z)/0:0) + Phosphate; catalysed by Phosphatidate phosphatase LPIN1 (LPIN1)
5. DG(18:3(6Z,9Z,12Z)/14:1(9Z)/0:0) + Stearidonoyl-CoA => Coenzyme A + TG(18:3(6Z,9Z,12Z)/14:1(9Z)/18:4(6Z,9Z,12Z,15Z)); catalysed by Diacylglycerol O-acyltransferase 1 (DGAT1)

## Linked pathways
Glycolysis via Dihydroxyacetone phosphate

## Proteins
Glycerol-3-phosphate acyltransferase 1, mitochondrial (GPAM, Q9HCL2); Glycerol-3-phosphate dehydrogenase [NAD(+)], cytoplasmic (GPD1, P21695); 1-acyl-sn-glycerol-3-phosphate acyltransferase alpha (AGPAT1, Q99943); Diacylglycerol O-acyltransferase 1 (DGAT1, O75907); Phosphatidate phosphatase LPIN1 (LPIN1, Q14693)

## Metabolites
Coenzyme A; DG(18:3(6Z,9Z,12Z)/14:1(9Z)/0:0); Dihydroxyacetone phosphate; Glycerol 3-phosphate; Hydrogen Ion; LPA(18:3(6Z,9Z,12Z)/0:0); Myristoleoyl-CoA; NAD; NADH; PA(18:3(6Z,9Z,12Z)/14:1(9Z)); Phosphate; Stearidonoyl-CoA; TG(18:3(6Z,9Z,12Z)/14:1(9Z)/18:4(6Z,9Z,12Z,15Z)); Water; gamma-Linolenoyl-CoA

## References
PMID 18238778, PMID 21873652, PMID 16214399, PMID 8944226, PMID 24549054, PMID 7772607, PMID 14702039, PMID 17974005

Pathway: De Novo Triacylglycerol Biosynthesis TG(18:3(6Z,9Z,12Z)/14:1(9Z)/18:4(6Z,9Z,12Z,15Z)) (SMP0024507, PW025382)